AGORA2 Moraxella catarrhalis O35E: Reactions with no subsystem
Organism: Moraxella catarrhalis O35E
1 reaction.

reaction | equation | compartment | EC | gene rule | PMID
bio1 | 0.0079397 10-Formyltetrahydrofolate + 0.0079397 2-Demethylmenaquinone 8 + 0.0079397 5-Methyltetrahydrofolate + 0.0079397 acyl carrier protein + 0.0018061 Peptidoglycan polymer (n subunits) + 0.0079397 Adenosylcobalamin + 0.26756 L-alanine + 0.0079397 S-Adenosyl-L-methionine + 0.1934 L-arginine + 0.14833 L-asparagine + 0.14833 L-aspartate + 41.2914 ATP + 0.0079397 calcium(2+) + 0.0079397 Chloride + 0.0085871 cardiolipin (tetraoctadecanoyl, n-C18:0) + 0.0085871 cardiolipin (14-methyl-hexadecanoyl, anteiso-C17) + 0.0085871 cardiolipin (15-methyl-hexadecanoyl, iso-C17) + 0.0079397 CoA + 0.0079397 Co2+ + 0.025039 core oligosaccharide lipid A + 0.026124 CTP + 0.0079397 Cu2+ + 0.056954 L-cysteine + 0.015668 dATP + 0.011207 dCTP + 0.011207 dGTP + DNA replication + 0.015668 dTTP + 0.0079397 FAD + 0.0079397 Fe2+ + 0.0079397 Fe3+ + 0.261 L-glutamine + 0.261 L-glutamate + 0.40933 Glycine + 0.0079397 Reduced glutathione + 0.042403 GTP + 41.257 H+ + 0.081948 L-histidine + 0.27043 L-isoleucine + 0.0079397 potassium + 0.02504 KDO(2)-lipid IV(A) with laurate + 0.34746 L-leucine + 0.3237 L-lysine + 0.1135 L-methionine + 0.0079397 magnesium + 0.0079397 Mn2+ + 0.0079397 Menaquinone 8 + 0.0079397 NAD+ + 0.0079397 NADP+ + 0.0085871 phosphatidylethanolamine (dioctadecanoyl, n-C18:0) + 0.0085871 Phosphatidylethanolamine (14-methyl-hexadecanoyl, anteiso-C17) + 0.0085871 Phosphatidylethanolamine (15-methyl-hexadecanoyl, iso-C17) + 0.0085871 Phosphatidylglycerol (dioctadecanoyl, n-C18:0) + 0.0085871 Phosphatidylglycerol (14-methyl-hexadecanoyl, anteiso-C17) + 0.0085871 Phosphatidylglycerol (15-methyl-hexadecanoyl, iso-C17) + 0.17619 L-phenylalanine + 0.0079397 Protoheme + 0.16103 L-proline + Protein biosynthesis + 0.0079397 Putrescine + 0.0079397 Pyridoxal 5-phosphate + 0.0079397 Ubiquinone-8 + 0.0079397 Riboflavin + RNA transcription + 0.21675 L-serine + 0.0079397 Siroheme + 0.0079397 sulfate + 0.0079397 Spermidine + 0.0079397 5,6,7,8-Tetrahydrofolate + 0.0079397 Thiamine diphosphate + 0.18684 L-threonine + 0.054496 L-tryptophan + 0.11104 L-tyrosine + 0.0018061 Undecaprenyl diphosphate + 0.028225 UTP + 0.30772 L-valine + 0.0079397 Zinc => 0.0072242 Peptidoglycan polymer (n-1 subunits) + 41.257 ADP + 0.0079397 apoprotein + Produced biomass + 0.0079397 Cobinamide + 0.0079397 5,6-Dimethylbenzimidazole + 45.354 H2O + 41.2491 phosphate + 0.1849 Diphosphate | cytoplasm | - | - | -